# Cardiolipin Biosynthesis CL(11:0/a-15:0/23:0/a-25:0) (SMP0612793)

Organism: Rattus norvegicus
Category: Metabolite Pathway / Metabolic
Propagated by homology from SMP0186220

## Description
Cardiolipin (CL) is an important component of the inner mitochondrial membrane where it constitutes about 20% of the total lipid composition. It is essential for the optimal function of numerous enzymes that are involved in mitochondrial energy metabolism (Wikipedia). Cardiolipin biosynthesis occurs mainly in the mitochondria, but there also exists an alternative synthesis route for CDP-diacylglycerol that takes place in the endoplasmic reticulum. This second route may supplement this pathway. All membrane-localized enzymes are coloured dark green in the image. First, dihydroxyacetone phosphate (or glycerone phosphate) from glycolysis is used by the cytosolic enzyme glycerol-3-phosphate dehydrogenase [NAD(+)] to synthesize sn-glycerol 3-phosphate. Second, the mitochondrial outer membrane enzyme glycerol-3-phosphate acyltransferase esterifies an acyl-group to the sn-1 position of sn-glycerol 3-phosphate to form 1-acyl-sn-glycerol 3-phosphate (lysophosphatidic acid or LPA). Third, the enzyme 1-acyl-sn-glycerol-3-phosphate acyltransferase converts LPA into phosphatidic acid (PA or 1,2-diacyl-sn-glycerol 3-phosphate) by esterifying an acyl-group to the sn-2 position of the glycerol backbone. PA is then transferred to the inner mitochondrial membrane to continue cardiolipin synthesis. Fourth, magnesium-dependent phosphatidate cytidylyltransferase catalyzes the conversion of PA into CDP-diacylglycerol. Fifth, CDP-diacylglycerol--glycerol-3-phosphate 3-phosphatidyltransferase synthesizes phosphatidylglycerophosphate (PGP). Sixth, phosphatidylglycerophosphatase and protein-tyrosine phosphatase dephosphorylates PGP to form phosphatidylglycerol (PG). Last, cardiolipin synthase catalyzes the synthesis of cardiolipin by transferring a phosphatidyl group from a second CDP-diacylglycerol to PG. It requires a divalent metal cation cofactor.

## References
PMID 15057822, PMID 22673903, PMID 15489334, PMID 15632090